One subsystem of Path2Models BMID000000141264, a genome-scale metabolic model of Acetobacter pasteurianus IFO 3283-12: 4 reactions and 6 genes.
The model assigns no subsystems; reactions are grouped by the KEGG pathway of their KEGG reaction, so a group may be only a fragment of its pathway. Arrows are two-way because the pipeline did not curate directions.

1. dTDP-6-deoxy-L-talose:NADP+ 4-oxidoreductase, EC 1.1.1.133, 1.1.1.134
   H(+) + dTDP-4-dehydro-6-deoxy-L-mannose(2-) + NADPH <-> NADP(+) + dTDP-6-deoxy-beta-L-mannose  (intracellular)
   Genes: APA12_25930

2. dTDP-4-dehydro-6-deoxy-D-glucose 3,5-epimerase, EC 5.1.3.13
   dTDP-4-dehydro-6-deoxy-L-mannose(2-) <-> dTDP-4-dehydro-6-deoxy-alpha-D-glucose  (intracellular)
   Genes: APA12_25920

3. dTDPglucose 4,6-hydro-lyase, EC 4.2.1.46
   H2O + dTDP-4-dehydro-6-deoxy-alpha-D-glucose <-> dTDP-alpha-D-glucose  (intracellular)
   Genes: APA12_18080 or APA12_25900

4. dTTP:alpha-D-glucose-1-phosphate thymidylyltransferase, EC 2.7.7.24, 2.7.7.33
   H(+) + diphosphate(3-) + dTDP-alpha-D-glucose <-> H(+) + dTTP(3-) + alpha-D-glucose 1-phosphate(2-)  (intracellular)
   Genes: APA12_18070 or APA12_25910

Genes: APA12_25930, APA12_25920, APA12_18080, APA12_25900, APA12_18070, APA12_25910

Subsystem: Polyketide sugar unit biosynthesis